GCA_002925905.1 (dienerlab/2026_strain_course): succinate to plastoquinol oxidase
Organism: an organism or community that the file does not name
7 reactions and 5 genes.

1. fumarate reductase (rxn08527_c0), EC 1.3.5.1
   Fumarate + Menaquinol 8 -> Succinate + Menaquinone 8  (cytosol)
   Genes: PRDB01000001_1_643 and (PRDB01000001_1_644 or PRDB01000001_1_645 or PRDB01000008_1_29 or PRDB01000014_1_14)

2. fumarate reductase complex (i.e. FRD, involved in anaerobic respiration, repressed in aerobic respiration) (rxn09272_c0), EC 1.3.5.1
   Succinate + Ubiquinone-8 -> Fumarate + Ubiquinol-8  (cytosol)
   Genes: PRDB01000001_1_643 and (PRDB01000001_1_644 or PRDB01000001_1_645 or PRDB01000008_1_29 or PRDB01000014_1_14)

3. fumarate reductase (rxn08528_c0), EC 1.3.5.1
   Fumarate + 2-Demethylmenaquinol 8 -> Succinate + 2-Demethylmenaquinone 8  (cytosol)
   Genes: PRDB01000001_1_643 and (PRDB01000001_1_644 or PRDB01000001_1_645 or PRDB01000008_1_29 or PRDB01000014_1_14)

4. Succinic dehydrogenase (rxn09417_c0), EC 1.3.5.1
   Succinate + Ubiquinone-6 -> Fumarate + Ubiquinol-6  (cytosol)
   Genes: PRDB01000001_1_643 and (PRDB01000001_1_644 or PRDB01000001_1_645 or PRDB01000008_1_29 or PRDB01000014_1_14)

5. fumarate reductase (rxn10619_c0), EC 1.3.5.1
   Fumarate + Menaquinol6 -> Succinate + Menaquinone6  (cytosol)
   Genes: PRDB01000001_1_643 and (PRDB01000001_1_644 or PRDB01000001_1_645 or PRDB01000008_1_29 or PRDB01000014_1_14)

6. succinate dehydrogenase (menaquinol 7:0 proton) (rxn13706_c0), EC 1.3.5.1
   Fumarate [cytosol] + mql7 [extracellular space] <-> Succinate [cytosol] + Menaquinone 7 [extracellular space]
   Genes: PRDB01000001_1_643 and (PRDB01000001_1_644 or PRDB01000001_1_645 or PRDB01000008_1_29 or PRDB01000014_1_14)

7. succinate dehydrogenase (methylmenaquinol 7: 0proton) (rxn13707_c0), EC 1.3.5.1
   Fumarate [cytosol] + methymenaquinol 7 [extracellular space] -> Succinate [cytosol] + methylmenaquinone 7 [extracellular space]
   Genes: PRDB01000001_1_643 and (PRDB01000001_1_644 or PRDB01000001_1_645 or PRDB01000008_1_29 or PRDB01000014_1_14)

Genes: PRDB01000001_1_643, PRDB01000001_1_644, PRDB01000001_1_645, PRDB01000008_1_29, PRDB01000014_1_14